# Degradation of aromatic compounds - Selenomonas sp. oral taxon 920
KEGG pathway selt01220
Organism: Selenomonas sp. oral taxon 920 (Prokaryotes > Bacteria > other Bacillota > Selenomonas)
Derived from the reference map by orthology, which does not show that the pathway is active here.
Class: Pathway map

Microorganisms are known to be capable of degrading diverse chemical substances including man-made chemicals in the environment that are mostly aromatic compounds. This diagram illustrates combination patterns of reaction modules for biodegradation of aromatic compounds, consisting of three main types of ring dihydroxylation modules, followed by meta- or ortho-cleavage modules, together with an optional preprocessing module for converting methyl group to carboxyl group on the aromatic ring.

## Reactions
  4-Hydroxy-2-oxopentanoate => Pyruvate + Acetaldehyde. Acetaldehyde + Pyruvate <=> 4-Hydroxy-2-oxopentanoate (R00750, EC 4.1.3.39). Catalysed by 4-hydroxy 2-oxovalerate aldolase: BCS37_02355, BCS37_10030.
  Phenol => 4-Hydroxybenzoate. 4-Hydroxybenzoate <=> Phenol + CO2 (R01238, EC 4.1.1.61). Catalysed by flavin prenyltransferase: BCS37_01785.
